De Novo Triacylglycerol Biosynthesis TG(i-22:0/i-13:0/i-13:0) (SMP0107924, PW108965)

Organism: Rattus norvegicus
Category: Metabolic

Description:
A triglyceride (TG, triacylglycerol, TAG, or triacylglyceride) is an ester derived from glycerol and three fatty acids. Triglycerides are the main constituents of body fat in humans and other animals, as well as vegetable fat. They are also present in the blood to enable the bidirectional transference of adipose fat and blood glucose from the liver, and are a major component of human skin oils (Wikipedia). De novo biosynthesis of triglycerides is also known as the phosphatidic acid pathway, and it is mainly associated with the liver and adipose tissue. All membrane-localized enzymes are coloured dark green in the image. First, dihydroxyacetone phosphate (or glycerone phosphate) from glycolysis is used by the cytosolic enzyme glycerol-3-phosphate dehydrogenase [NAD(+)] to synthesize sn-glycerol 3-phosphate. Second, the mitochondrial outer membrane enzyme glycerol-3-phosphate acyltransferase esterifies an acyl-group to the sn-1 position of sn-glycerol 3-phosphate to form 1-acyl-sn-glycerol 3-phosphate (lysophosphatidic acid or LPA). The next three steps are localized to the endoplasmic reticulum membrane. The enzyme 1-acyl-sn-glycerol-3-phosphate acyltransferase converts LPA into phosphatidic acid (1,2-diacyl-sn-glycerol 3-phosphate) by esterifying an acyl-group to the sn-2 position of the glycerol backbone. Next, magnesium-dependent phosphatidate phosphatase catalyzes the conversion of phosphatidic acid into diacylglycerol. Last, the enzyme diacylglycerol O-acyltransferase synthesizes triacylglycerol from diacylglycerol and a fatty acyl-CoA.

Proteins:
Glycerol-3-phosphate dehydrogenase [NAD(+)] (Gpd1l, D3ZAP9); Glycerol-3-phosphate acyltransferase 2, mitochondrial (Gpat2, D3ZI76); 1-acylglycerol-3-phosphate O-acyltransferase 1; Lipin 2; Diacylglycerol O-acyltransferase 1 (Dgat1, Q9ERM3)

Metabolites:
Coenzyme A; DG(i-22:0/i-13:0/0:0); Dihydroxyacetone phosphate; Glycerol 3-phosphate; Hydrogen Ion; Isodocosanoyl-CoA; Isotridecanoyl-CoA; LPA(i-22:0/0:0); NAD; NADH; PA(i-22:0/i-13:0); Phosphate; TG(i-22:0/i-13:0/i-13:0); Water

Steps:
1. NADH + Dihydroxyacetone phosphate + Hydrogen Ion => NAD + Glycerol 3-phosphate; catalyst: Glycerol-3-phosphate dehydrogenase [NAD(+)], cytoplasmic (Gpd1l)
2. Isodocosanoyl-CoA + Glycerol 3-phosphate => Coenzyme A + LPA(i-22:0/0:0); catalyst: Glycerol-3-phosphate acyltransferase 2, mitochondrial (Gpat2)
3. Transport: LPA(i-22:0/0:0) [Mitochondrial Outer Membrane] => LPA(i-22:0/0:0) [Endoplasmic Reticulum Membrane]
4. LPA(i-22:0/0:0) + Isotridecanoyl-CoA => Coenzyme A + PA(i-22:0/i-13:0); catalyst: 1-acylglycerol-3-phosphate O-acyltransferase 1
5. Water + PA(i-22:0/i-13:0) => DG(i-22:0/i-13:0/0:0) + Phosphate; catalyst: Lipin 2
6. DG(i-22:0/i-13:0/0:0) + Isotridecanoyl-CoA => Coenzyme A + TG(i-22:0/i-13:0/i-13:0); catalyst: Diacylglycerol O-acyltransferase (Dgat1)

Linked pathways:
Glycolysis via Dihydroxyacetone phosphate